Tyrosine metabolism in Enterococcus faecium EnGen0376
Subsystem of AGORA2 Enterococcus faecium EnGen0376, a genome-scale metabolic model of Enterococcus faecium EnGen0376, version 2.01. It holds 9 reactions and 24 genes.

1. 3, 4-Dihydroxyphenylethyleneglycol:NAD+ Oxidoreductase (34DHOXPEGOX), EC 1.1.1.1
   3,4-Dihydroxymandelaldehyde + H+ + NADH <=> 3,4-Dihydroxyphenylethyleneglycol + NAD+  (cytosol)
   Genes: I576_RS05015 or E6A31_RS00955 [WP_002294206.1] or WP_002287572.1 or E6A31_RS07065 [WP_002321677.1] or WP_002303106.1 or I576_RS16505 or E6A31_RS13330 [WP_002288131.1] or E6A31_RS02965 [WP_002287048.1]

2. 3-Hydroxy-L-Tyrosine Carboxy-Lyase (3HLYTCL), EC 4.1.1.28
   L-dopa + H+ => CO2 + Dopamine  (cytosol)
   Genes: 1138938.4.301.peg or 1138938.4.370.peg

3. 3-Maleylpyruvate cis-trans-isomerase (MPTI)
   Maleylpyruvate <=> 3-Fumarylpyruvate  (cytosol)
   Genes: WP_002322470.1

4. prephenate dehydrogenase (PPND), EC 1.3.1.12
   NAD+ + Prephenate => 3-(4-hydroxyphenyl)pyruvate + CO2 + NADH  (cytosol)
   Genes: 1138938.4.948_15.peg

5. 4-Hydroxyphenylpyruvate:oxygen oxidoreductase (decarboxylating) (34HPPORdc)
   2 3-(4-hydroxyphenyl)pyruvate + O2 => 2 4-hydroxyphenylacetate + 2 CO2  (cytosol)
   Genes: I576_RS04055 or spxB [WP_002288384.1]

6. Tyrosine Transaminase (TYRTA), EC 2.6.1.1, 2.6.1.5, 2.6.1.57, 2.6.1.9
   2-Oxoglutarate + L-tyrosine <=> 3-(4-hydroxyphenyl)pyruvate + L-glutamate  (cytosol)
   Genes: 1138938.4.1552_21.peg or 1138938.4.1708_21.peg or 1138938.4.1869_21.peg or 1138938.4.2453_18.peg or 1138938.4.2527_21.peg

7. PrephenateNADP+ oxidoreductase(decarboxylating) (PPND2), EC 1.3.1.13
   NADP+ + Prephenate => 3-(4-hydroxyphenyl)pyruvate + CO2 + NADPH  (cytosol)
   Genes: E6A31_RS07455 [WP_002289140.1] or I576_RS11660

8. ATP:[protein]-L-tyrosine O-phosphotransferase (receptor-type) (PTPT)
   ATP + H+ + Protein tyrosine <=> Protein Tyrosine Phosphate + ADP  (cytosol)
   Genes: E6A31_RS05515 [WP_002297125.1] or E6A31_RS11425 [WP_002294601.1] or E6A31_RS05510 [WP_002297127.1]

9. L-Tyrosine Carboxy-Lyase (TYRCBOX), EC 4.1.1.25, 4.1.1.28
   H+ + L-tyrosine => CO2 + Tyramine  (cytosol)
   Genes: 1138938.4.301.peg or 1138938.4.370.peg